Pathway: Metabolic pathways - Vreelandella titanicae (part 6 of 10)
KEGG pathway htt01100
Organism: Vreelandella titanicae (Prokaryotes > Bacteria > other Gammaproteobacteria > Vreelandella)
Derived from the reference map by orthology, which does not show that the pathway is active here.
Only part of this genome's gene assignments is listed here.

Formaldehyde assimilation, serine pathway (module M00346, partly present)
Step 10: Glyoxylate <=> Glycine. Reaction R00588.

De novo pyrimidine biosynthesis, glutamine (+ PRPP) => UMP (module M00051, partly present)
Step 1: L-Glutamine <=> Carbamoyl phosphate. 2 ATP + L-Glutamine + HCO3- + H2O <=> 2 ADP + Orthophosphate + L-Glutamate + Carbamoyl phosphate (R00575, EC 6.3.5.5). Catalysed by carbamoyl-phosphate synthase large subunit: carB (HZS52_02560); carbamoyl-phosphate synthase small subunit: carA (HZS52_02565).
Step 2: Carbamoyl phosphate <=> N-Carbamoyl-L-aspartate. Carbamoyl phosphate + L-Aspartate <=> Orthophosphate + N-Carbamoyl-L-aspartate (R01397, EC 2.1.3.2). Catalysed by aspartate carbamoyltransferase catalytic subunit: HZS52_04165.
Step 3: N-Carbamoyl-L-aspartate <=> (S)-Dihydroorotate. (S)-Dihydroorotate + H2O <=> N-Carbamoyl-L-aspartate (R01993, EC 3.5.2.3). Catalysed by dihydroorotase: pyrC (HZS52_17130).
Step 4: (S)-Dihydroorotate <=> Orotate. (S)-Dihydroorotate + Quinone <=> Orotate + Hydroquinone (R01868, EC 1.3.5.2). Catalysed by dihydroorotate dehydrogenase: HZS52_21660.
Step 5: Orotate + 5-Phospho-alpha-D-ribose 1-diphosphate <=> Orotidine 5'-phosphate. Orotidine 5'-phosphate + Diphosphate <=> Orotate + 5-Phospho-alpha-D-ribose 1-diphosphate (R01870, EC 2.4.2.10). Catalysed by orotate phosphoribosyltransferase: pyrE (HZS52_04630).
Step 6: Orotidine 5'-phosphate <=> UMP. Orotidine 5'-phosphate <=> UMP + CO2 (R00965, EC 4.1.1.23). Catalysed by orotidine-5'-phosphate decarboxylase: pyrF (HZS52_13835).

NAD biosynthesis, tryptophan => quinolinate => NAD (module M00912, partly present)
Step 1: L-Tryptophan <=> L-Formylkynurenine. L-Tryptophan + Oxygen <=> L-Formylkynurenine (R00678, EC 1.13.11.11). Catalysed by tryptophan 2,3-dioxygenase: kynA (HZS52_18415).
Step 2: L-Formylkynurenine <=> L-Kynurenine. L-Formylkynurenine + H2O <=> Formate + L-Kynurenine (R01959, EC 3.5.1.9). Catalysed by arylformamidase: HZS52_18425, HZS52_20765.
Step 3: L-Kynurenine <=> 3-Hydroxy-L-kynurenine. Reaction R01960.
Step 4: 3-Hydroxy-L-kynurenine <=> 3-Hydroxyanthranilate. 3-Hydroxy-L-kynurenine + H2O <=> 3-Hydroxyanthranilate + L-Alanine (R02668, EC 3.7.1.3). Catalysed by kynureninase: kynU (HZS52_18420).
Step 5: 3-Hydroxyanthranilate <=> 2-Amino-3-carboxymuconate semialdehyde. Reaction R02665.
Step 6: 2-Amino-3-carboxymuconate semialdehyde <=> Quinolinate. Quinolinate + H2O <=> 2-Amino-3-carboxymuconate semialdehyde (R04293). Non-enzymatic.
Step 7: Quinolinate <=> Nicotinate D-ribonucleotide. Reaction R03348 (HZS52_10315), as in step 3 of module M00115.
Step 8: Nicotinate D-ribonucleotide <=> Deamino-NAD+. Reaction R03005 (nadD, HZS52_17030), as in step 4 of module M00115.
Step 9: Deamino-NAD+ <=> NAD+. Reaction R00257 (HZS52_09615), as in step 5 of module M00115.

Thiamine biosynthesis, prokaryotes, AIR (+ DXP/glycine) => TMP/TPP (module M00895, partly present)
Step 1: Sulfur-carrier protein <=> Adenylyl-[sulfur-carrier protein]. Reaction R07459.
Step 2: Adenylyl-[sulfur-carrier protein] <=> Thiocarboxy-[sulfur-carrier protein]. Reaction R07461.
Step 3: New starting compound: Glycine <=> Iminoglycine. Glycine + Oxygen <=> Iminoglycine + Hydrogen peroxide (R07463, EC 1.4.3.19). Catalysed by glycine oxidase: thiO (HZS52_09605).
Step 4: 1-Deoxy-D-xylulose 5-phosphate + Iminoglycine + Thiocarboxy-[sulfur-carrier protein] <=> 2-[(2R,5Z)-2-Carboxy-4-methylthiazol-5(2H)-ylidene]ethyl phosphate. 1-Deoxy-D-xylulose 5-phosphate + Iminoglycine + Thiocarboxy-[sulfur-carrier protein] <=> 2-[(2R,5Z)-2-Carboxy-4-methylthiazol-5(2H)-ylidene]ethyl phosphate + Sulfur-carrier protein + 2 H2O (R10247, EC 2.8.1.10). Catalysed by thiazole synthase: HZS52_05860.
Step 5: 2-[(2R,5Z)-2-Carboxy-4-methylthiazol-5(2H)-ylidene]ethyl phosphate <=> 2-(2-Carboxy-4-methylthiazol-5-yl)ethyl phosphate. Reaction R09977.
Step 6: New starting compound: Aminoimidazole ribotide <=> 4-Amino-2-methyl-5-(phosphooxymethyl)pyrimidine. Aminoimidazole ribotide + S-Adenosyl-L-methionine <=> 4-Amino-2-methyl-5-(phosphooxymethyl)pyrimidine + 5'-Deoxyadenosine + L-Methionine + Formate + CO (R03472, EC 4.1.99.17). Catalysed by phosphomethylpyrimidine synthase: thiC (HZS52_22785).
Step 7: 4-Amino-2-methyl-5-(phosphooxymethyl)pyrimidine <=> 4-Amino-5-hydroxymethyl-2-methylpyrimidine diphosphate. Reaction R04509 (HZS52_04455, thiD), as in step 3 of module M00899.
Step 8: 4-Amino-5-hydroxymethyl-2-methylpyrimidine diphosphate + 2-(2-Carboxy-4-methylthiazol-5-yl)ethyl phosphate <=> Thiamin monophosphate. 4-Amino-5-hydroxymethyl-2-methylpyrimidine diphosphate + 2-(2-Carboxy-4-methylthiazol-5-yl)ethyl phosphate <=> Thiamin monophosphate + Diphosphate + CO2 (R10712, EC 2.5.1.3). Catalysed by thiamine-phosphate pyrophosphorylase: thiE.
Step 9: Thiamin monophosphate <=> Thiamin diphosphate. ATP + Thiamin monophosphate <=> ADP + Thiamin diphosphate (R00617, EC 2.7.4.16). Catalysed by thiamine-monophosphate kinase: thiL (HZS52_20865).

Tyrosine degradation, tyrosine => homogentisate (module M00044, partly present)
Step 1: L-Tyrosine <=> 3-(4-Hydroxyphenyl)pyruvate. L-Tyrosine + 2-Oxoglutarate <=> 3-(4-Hydroxyphenyl)pyruvate + L-Glutamate (R00734, EC 2.6.1.1, 2.6.1.9). Catalysed by aspartate aminotransferase: HZS52_15690; histidinol-phosphate aminotransferase: HZS52_00665, HZS52_09685.
Step 2: 3-(4-Hydroxyphenyl)pyruvate <=> Homogentisate. 3-(4-Hydroxyphenyl)pyruvate + Oxygen <=> Homogentisate + CO2 (R02521, EC 1.13.11.27). Catalysed by 4-hydroxyphenylpyruvate dioxygenase: hppD (HZS52_06910).
Step 3: Homogentisate <=> 4-Maleylacetoacetate. Homogentisate + Oxygen <=> 4-Maleylacetoacetate (R02519, EC 1.13.11.5). Catalysed by homogentisate 1,2-dioxygenase: HZS52_06955.
Step 4: 4-Maleylacetoacetate <=> 4-Fumarylacetoacetate (R03181, EC 5.2.1.2). Catalysed by maleylacetoacetate isomerase: maiA (HZS52_06945).
Step 5: 4-Fumarylacetoacetate <=> Acetoacetate + Fumarate. Acetoacetate + Fumarate <=> 4-Fumarylacetoacetate + H2O (R01364, EC 3.7.1.2). Catalysed by fumarylacetoacetate (FAA) hydrolase: HZS52_06950.

Glucuronate degradation, glucuronate => pyruvate + glyceraldehyde-3P (module M00061, partly present)
Step 1: D-Glucuronate <=> D-Fructuronate (R01482, EC 5.3.1.12). Catalysed by glucuronate isomerase: uxaC (HZS52_19970).
Step 2: D-Fructuronate <=> D-Mannonate. D-Mannonate + NAD+ <=> D-Fructuronate + NADH + H+ (R02454, EC 1.1.1.57). Catalysed by fructuronate reductase: HZS52_19940.
Step 3: D-Mannonate <=> 2-Dehydro-3-deoxy-D-gluconate. D-Mannonate <=> 2-Dehydro-3-deoxy-D-gluconate + H2O (R05606, EC 4.2.1.8). Catalysed by mannonate dehydratase: HZS52_19965.
Step 4: 2-Dehydro-3-deoxy-D-gluconate <=> 2-Dehydro-3-deoxy-6-phospho-D-gluconate. Reaction R01541.
Step 5: 2-Dehydro-3-deoxy-6-phospho-D-gluconate <=> Pyruvate + D-Glyceraldehyde 3-phosphate. Reaction R05605 (HZS52_14620), as in step 4 of module M00008.

Assimilatory sulfate reduction, sulfate => H2S (module M00176, partly present)
Step 1: Sulfate <=> Adenylyl sulfate. ATP + Sulfate <=> Diphosphate + Adenylyl sulfate (R00529, EC 2.7.7.4). Catalysed by bifunctional enzyme CysN/CysC: cysN (HZS52_20450); sulfate adenylyltransferase subunit 1: cysN (HZS52_19790); sulfate adenylyltransferase subunit 2: cysD (HZS52_19795).
Step 2: Adenylyl sulfate <=> 3'-Phosphoadenylyl sulfate. ATP + Adenylyl sulfate <=> ADP + 3'-Phosphoadenylyl sulfate (R00509, EC 2.7.1.25). Catalysed by bifunctional enzyme CysN/CysC: cysN.
Step 3: 3'-Phosphoadenylyl sulfate <=> Sulfite. Thioredoxin + 3'-Phosphoadenylyl sulfate <=> Thioredoxin disulfide + Sulfite + Adenosine 3',5'-bisphosphate (R02021, EC 1.8.4.8). Catalysed by phosphoadenosine phosphosulfate reductase: HZS52_13790.
Step 4: Sulfite <=> Hydrogen sulfide. Hydrogen sulfide + 3 NADP+ + 3 H2O <=> Sulfite + 3 NADPH + 3 H+ (R00858, EC 1.8.1.2). Catalysed by sulfite reductase (NADPH) hemoprotein beta-component: HZS52_16815.

Purine degradation, xanthine => urea (module M00546, partly present)
Step 1: Xanthine <=> Urate. Reaction R02103 (xdhA, xdhB), as in step 7 of module M00958.
Step 2: Urate <=> 5-Hydroxyisourate. Reaction R02106 or R09514.
Step 3: 5-Hydroxyisourate <=> 5-Hydroxy-2-oxo-4-ureido-2,5-dihydro-1H-imidazole-5-carboxylate. 5-Hydroxyisourate + H2O <=> 5-Hydroxy-2-oxo-4-ureido-2,5-dihydro-1H-imidazole-5-carboxylate (R06601, EC 3.5.2.17). Catalysed by 5-hydroxyisourate hydrolase: uraH (HZS52_10555).
Step 4: 5-Hydroxy-2-oxo-4-ureido-2,5-dihydro-1H-imidazole-5-carboxylate <=> (S)-Allantoin. 5-Hydroxy-2-oxo-4-ureido-2,5-dihydro-1H-imidazole-5-carboxylate <=> (S)-Allantoin + CO2 (R06604, EC 4.1.1.97). Catalysed by 2-oxo-4-hydroxy-4-carboxy-5-ureidoimidazoline decarboxylase: uraD (HZS52_10550).
Step 5: (S)-Allantoin <=> Allantoate. (S)-Allantoin + H2O <=> Allantoate (R02425, EC 3.5.2.5). Catalysed by allantoinase: puuE (HZS52_10590).
Step 6: Allantoate <=> Urea. Reaction R02422.

Arginine succinyltransferase pathway, arginine => glutamate (module M00879, partly present)
Step 1: L-Arginine <=> N2-Succinyl-L-arginine. Succinyl-CoA + L-Arginine <=> CoA + N2-Succinyl-L-arginine (R00832, EC 2.3.1.109). Catalysed by arginine N-succinyltransferase: HZS52_11920, astA (HZS52_11925).
Step 2: N2-Succinyl-L-arginine <=> N2-Succinyl-L-ornithine. N2-Succinyl-L-arginine + 2 H2O <=> N2-Succinyl-L-ornithine + CO2 + 2 Ammonia (R04189, EC 3.5.3.23). Catalysed by succinylarginine dihydrolase: astB (HZS52_11935).
Step 3: N2-Succinyl-L-ornithine <=> N-Succinyl-L-glutamate 5-semialdehyde. Reaction R04217.
Step 4: N-Succinyl-L-glutamate 5-semialdehyde <=> N-Succinyl-L-glutamate. N-Succinyl-L-glutamate 5-semialdehyde + NAD+ + H2O <=> N-Succinyl-L-glutamate + NADH + H+ (R05049, EC 1.2.1.71). Catalysed by succinylglutamic semialdehyde dehydrogenase: astD (HZS52_11930).
Step 5: N-Succinyl-L-glutamate <=> L-Glutamate. N-Succinyl-L-glutamate + H2O <=> L-Glutamate + Succinate (R00411, EC 3.5.1.96). Catalysed by succinylglutamate desuccinylase: HZS52_12950.

GABA (gamma-Aminobutyrate) shunt (module M00027, partly present)
Step 1: L-Glutamate <=> 4-Aminobutanoate. Reaction R00261.
Step 2: 4-Aminobutanoate <=> Succinate semialdehyde. 4-Aminobutanoate + 2-Oxoglutarate <=> Succinate semialdehyde + L-Glutamate (R01648, EC 2.6.1.19). Catalysed by 4-aminobutyrate aminotransferase / (S)-3-amino-2-methylpropionate transaminase / 5-aminovalerate transaminase: gabT.
Step 3: Succinate semialdehyde <=> Succinate. Succinate semialdehyde + NAD+ + H2O <=> Succinate + NADH + H+ (R00713, EC 1.2.1.16). Catalysed by succinate-semialdehyde dehydrogenase / glutarate-semialdehyde dehydrogenase: HZS52_08170, HZS52_11610, HZS52_17960. Alternatively: Succinate semialdehyde + NADP+ + H2O <=> Succinate + NADPH + H+ (R00714, EC 1.2.1.16, 1.2.1.79). Catalysed by succinate-semialdehyde dehydrogenase / glutarate-semialdehyde dehydrogenase: HZS52_08170, HZS52_11610, HZS52_17960.

C10-C20 isoprenoid biosynthesis, bacteria (module M00364, partly present)
Step 1: Dimethylallyl diphosphate + Isopentenyl diphosphate <=> Geranyl diphosphate. Dimethylallyl diphosphate + Isopentenyl diphosphate <=> Diphosphate + Geranyl diphosphate (R01658, EC 2.5.1.1). Catalysed by geranylgeranyl diphosphate synthase, type II: ispA (HZS52_06120).
Step 2: Geranyl diphosphate + Isopentenyl diphosphate <=> trans,trans-Farnesyl diphosphate. Geranyl diphosphate + Isopentenyl diphosphate <=> Diphosphate + trans,trans-Farnesyl diphosphate (R02003, EC 2.5.1.10). Catalysed by geranylgeranyl diphosphate synthase, type II: ispA.
Step 3: trans,trans-Farnesyl diphosphate + Isopentenyl diphosphate <=> Geranylgeranyl diphosphate. trans,trans-Farnesyl diphosphate + Isopentenyl diphosphate <=> Diphosphate + Geranylgeranyl diphosphate (R02061, EC 2.5.1.29). Catalysed by geranylgeranyl diphosphate synthase, type II: ispA.

C1-unit interconversion, prokaryotes (module M00140, partly present)
Step 1: Tetrahydrofolate <=> 5,10-Methylenetetrahydrofolate. Reaction R00945 (HZS52_07175, HZS52_21120), as in step 4 of module M00975.
Step 2: 5,10-Methylenetetrahydrofolate <=> 5,10-Methenyltetrahydrofolate. 5,10-Methylenetetrahydrofolate + NADP+ <=> 5,10-Methenyltetrahydrofolate + NADPH (R01220, EC 1.5.1.5). Catalysed by methylenetetrahydrofolate dehydrogenase (NADP+) / methenyltetrahydrofolate cyclohydrolase: folD (HZS52_17120).
Step 3: 5,10-Methenyltetrahydrofolate <=> 10-Formyltetrahydrofolate. 5,10-Methenyltetrahydrofolate + H2O <=> 10-Formyltetrahydrofolate + H+ (R01655, EC 3.5.4.9). Catalysed by methylenetetrahydrofolate dehydrogenase (NADP+) / methenyltetrahydrofolate cyclohydrolase: folD.
Step 4: 10-Formyltetrahydrofolate <=> Tetrahydrofolate. Reaction R00943.

C4-dicarboxylic acid cycle, phosphoenolpyruvate carboxykinase type (module M00170, partly present)
Step 1: Phosphoenolpyruvate <=> Oxaloacetate. Reaction R00345 (ppc), as in step 3 of module M00173.
Step 2: Oxaloacetate <=> L-Aspartate. L-Aspartate + 2-Oxoglutarate <=> Oxaloacetate + L-Glutamate (R00355, EC 2.6.1.1). Catalysed by aspartate aminotransferase: HZS52_15690.
Step 3: L-Aspartate <=> Oxaloacetate. Reaction R00355 (HZS52_15690), as in step 2 of module M00170.
Step 4: Oxaloacetate <=> Phosphoenolpyruvate. ATP + Oxaloacetate <=> ADP + Phosphoenolpyruvate + CO2 (R00341, EC 4.1.1.49). Catalysed by phosphoenolpyruvate carboxykinase (ATP): HZS52_20805.

Denitrification, nitrate => nitrogen (module M00529, partly present)
Step 1: Nitrate <=> Nitrite. Reaction R00798 (HZS52_17280, narH, narI), as in step 1 of module M00530.
Step 2: Nitrite <=> Nitric oxide. Reaction R00783 or R00785.
Step 3: Nitric oxide <=> Nitrous oxide. 2 Nitric oxide + 2 Ferrocytochrome c + 2 H+ <=> Nitrous oxide + 2 Ferricytochrome c + H2O (R00294, EC 1.7.2.5). Catalysed by nitric oxide reductase subunit B: HZS52_17365.
Step 4: Nitrous oxide <=> Nitrogen. Nitrogen + 2 Ferricytochrome c + H2O <=> Nitrous oxide + 2 Ferrocytochrome c + 2 H+ (R02804, EC 1.7.2.4). Catalysed by nitrous-oxide reductase: HZS52_17395.

Isoleucine biosynthesis, pyruvate => 2-oxobutanoate (module M00535, partly present)
Step 1: Pyruvate <=> (R)-2-Methylmalate. Reaction R07399.
Step 2: (R)-2-Methylmalate <=> 2-Methylmaleate. (R)-2-Methylmalate <=> 2-Methylmaleate + H2O (R03896, EC 4.2.1.35). Catalysed by 3-isopropylmalate/(R)-2-methylmalate dehydratase large subunit: leuC; 3-isopropylmalate/(R)-2-methylmalate dehydratase small subunit: leuD.
Step 3: 2-Methylmaleate <=> D-erythro-3-Methylmalate. 2-Methylmaleate + H2O <=> D-erythro-3-Methylmalate (R03898, EC 4.2.1.35). Catalysed by 3-isopropylmalate/(R)-2-methylmalate dehydratase large subunit: leuC; 3-isopropylmalate/(R)-2-methylmalate dehydratase small subunit: leuD.
Step 4: D-erythro-3-Methylmalate <=> 2-Oxobutanoate. 2-Oxobutanoate + CO2 + NADH + H+ <=> D-erythro-3-Methylmalate + NAD+ (R00994, EC 1.1.1.85). Catalysed by 3-isopropylmalate dehydrogenase: leuB.

Cysteine biosynthesis, methionine => cysteine (module M00609, partly present)
Step 1: L-Methionine <=> S-Adenosyl-L-methionine. Reaction R00177 (HZS52_04085), as in step 1 of module M00034.
Step 2: S-Adenosyl-L-methionine <=> S-Adenosyl-L-homocysteine. Reaction R10404.
Step 3: S-Adenosyl-L-homocysteine <=> S-Ribosyl-L-homocysteine. S-Adenosyl-L-homocysteine + H2O <=> S-Ribosyl-L-homocysteine + Adenine (R00194, EC 3.2.2.9). Catalysed by adenosylhomocysteine nucleosidase: mtnN.
Step 4: S-Ribosyl-L-homocysteine <=> L-Homocysteine. S-Ribosyl-L-homocysteine <=> (S)-4,5-Dihydroxypentane-2,3-dione + L-Homocysteine (R01291, EC 4.4.1.21). Catalysed by S-ribosylhomocysteine lyase: HZS52_10990.
Step 5: L-Homocysteine <=> L-Cystathionine. Reaction R10305.
Step 6: L-Cystathionine <=> L-Cysteine. Reaction R01001.

CMP-Pse5Ac7Ac biosynthesis, UDP-GlcNAc => CMP-Pse5Ac7Ac (module M01007, partly present)
Step 1: UDP-N-acetyl-alpha-D-glucosamine <=> UDP-2-acetamido-2,6-dideoxy-beta-L-arabino-hexos-4-ulose. UDP-N-acetyl-alpha-D-glucosamine <=> UDP-2-acetamido-2,6-dideoxy-beta-L-arabino-hexos-4-ulose + H2O (R09697, EC 4.2.1.115). Catalysed by UDP-N-acetylglucosamine 4,6-dehydratase: pseB (HZS52_09335).
Step 2: UDP-2-acetamido-2,6-dideoxy-beta-L-arabino-hexos-4-ulose <=> UDP-4-amino-4,6-dideoxy-N-acetyl-beta-L-altrosamine. Reaction R09825.
Step 3: UDP-4-amino-4,6-dideoxy-N-acetyl-beta-L-altrosamine <=> UDP-2,4-bis(acetamido)-2,4,6-trideoxy-beta-L-altropyranose. Reaction R09842.
Step 4: UDP-2,4-bis(acetamido)-2,4,6-trideoxy-beta-L-altropyranose <=> 2,4-Bis(acetamido)-2,4,6-trideoxy-beta-L-altropyranose. UDP-2,4-bis(acetamido)-2,4,6-trideoxy-beta-L-altropyranose + H2O <=> 2,4-Bis(acetamido)-2,4,6-trideoxy-beta-L-altropyranose + UDP (R09834, EC 3.6.1.57). Catalysed by UDP-2,4-diacetamido-2,4,6-trideoxy-beta-L-altropyranose hydrolase: pseG (HZS52_09360).
Step 5: 2,4-Bis(acetamido)-2,4,6-trideoxy-beta-L-altropyranose <=> Pseudaminic acid. Reaction R09841.
Step 6: Pseudaminic acid <=> CMP-pseudaminic acid. Pseudaminic acid + CTP <=> CMP-pseudaminic acid + Diphosphate (R09843, EC 2.7.7.81). Catalysed by pseudaminic acid cytidylyltransferase: pseF (HZS52_09350).

Tyrosine biosynthesis, chorismate => arogenate => tyrosine (module M00040, partly present)
Step 1: Chorismate <=> Prephenate (R01715, EC 5.4.99.5). Catalysed by chorismate mutase / prephenate dehydratase: pheA (HZS52_17755).
Step 2: Prephenate <=> L-Arogenate. Reaction R01731.
Step 3: L-Arogenate <=> L-Tyrosine. L-Arogenate + NAD+ <=> L-Tyrosine + CO2 + NADH + H+ (R00732, EC 1.3.1.43). Catalysed by cyclohexadieny/prephenate dehydrogenase / 3-phosphoshikimate 1-carboxyvinyltransferase: HZS52_17750.

GDP-DDmanHep biosynthesis, sedoheptulose-7P => GDP-DDmanHep (module M01028, partly present)
Step 1: Sedoheptulose 7-phosphate <=> D-glycero-alpha-D-manno-Heptose 7-phosphate (R09769, EC 5.3.1.28). Catalysed by D-sedoheptulose 7-phosphate isomerase: HZS52_19210.
Step 2: D-glycero-alpha-D-manno-Heptose 7-phosphate <=> D-glycero-alpha-D-manno-Heptose 1,7-bisphosphate. Reaction R09770.
Step 3: D-glycero-alpha-D-manno-Heptose 1,7-bisphosphate <=> D-glycero-alpha-D-manno-Heptose 1-phosphate. D-glycero-alpha-D-manno-Heptose 1,7-bisphosphate + H2O <=> D-glycero-alpha-D-manno-Heptose 1-phosphate + Orthophosphate (R09771, EC 3.1.3.83). Catalysed by D-glycero-D-manno-heptose 1,7-bisphosphate phosphatase: gmhB.
Step 4: D-glycero-alpha-D-manno-Heptose 1-phosphate <=> GDP-D-glycero-alpha-D-manno-heptose. Reaction R09772.

Dimethylsulfoniopropionate (DMSP) degradation, demethylation pathway, DMSP => methanethiol (module M00990, partly present)
Step 1: S,S-Dimethyl-beta-propiothetin <=> 3-(Methylthio)propanoate. Reaction R10333.
Step 2: 3-(Methylthio)propanoate <=> 3-(Methylthio)propanoyl-CoA. ATP + 3-(Methylthio)propanoate + CoA <=> AMP + Diphosphate + 3-(Methylthio)propanoyl-CoA (R10820, EC 6.2.1.44). Catalysed by 3-(methylthio)propionyl---CoA ligase: HZS52_22280.
Step 3: 3-(Methylthio)propanoyl-CoA <=> 3-(Methylthio)acryloyl-CoA. 3-(Methylthio)propanoyl-CoA + Acceptor <=> 3-(Methylthio)acryloyl-CoA + Reduced acceptor (R11130, EC 1.3.99.41). Catalysed by 3-(methylsulfanyl)propanoyl-CoA dehydrogenase: HZS52_14080, HZS52_22285.
Step 4: 3-(Methylthio)acryloyl-CoA <=> Methanethiol + Acetaldehyde. Reaction R10936.

Further reactions
- 3-Hydroxypropionyl-CoA <=> Propenoyl-CoA. 3-Hydroxypropionyl-CoA <=> Propenoyl-CoA + H2O (R03045, EC 4.2.1.17). Catalysed by 3-hydroxyacyl-CoA dehydrogenase / enoyl-CoA hydratase / 3-hydroxybutyryl-CoA epimerase / enoyl-CoA isomerase: fadB.
- (S)-Methylmalonyl-CoA <=> (R)-Methylmalonyl-CoA. (R)-Methylmalonyl-CoA <=> (S)-Methylmalonyl-CoA (R02765, EC 5.1.99.1). Catalysed by methylmalonyl-CoA/ethylmalonyl-CoA epimerase: HZS52_05125.
- 2-Hydroxymuconate <=> gamma-Oxalocrotonate (R03966, EC 5.3.2.6). Catalysed by 4-oxalocrotonate tautomerase: HZS52_05505, HZS52_22735.
- 2-Hydroxy-5-methyl-cis,cis-muconate <=> 2-Oxo-5-methyl-cis-muconate (R05389, EC 5.3.2.6). Catalysed by 4-oxalocrotonate tautomerase: HZS52_05505, HZS52_22735.
- 3-Oxo-OPC8-CoA <=> OPC6-CoA. OPC6-CoA + Acetyl-CoA <=> CoA + 3-Oxo-OPC8-CoA (R07891, EC 2.3.1.16). Catalysed by acetyl-CoA acyltransferase: pcaF, fadA.
- 3-Oxo-OPC6-CoA <=> OPC4-CoA. OPC4-CoA + Acetyl-CoA <=> CoA + 3-Oxo-OPC6-CoA (R07895, EC 2.3.1.16). Catalysed by acetyl-CoA acyltransferase: pcaF, fadA.
- 3-Oxo-OPC4-CoA <=> (+)-7-Isojasmonic acid CoA. (+)-7-Isojasmonic acid CoA + Acetyl-CoA <=> CoA + 3-Oxo-OPC4-CoA (R07899, EC 2.3.1.16). Catalysed by acetyl-CoA acyltransferase: pcaF, fadA.
- Acetoacetyl-CoA <=> (R)-3-Hydroxybutanoyl-CoA. (R)-3-Hydroxybutanoyl-CoA + NADP+ <=> Acetoacetyl-CoA + NADPH + H+ (R01977, EC 1.1.1.36). Catalysed by acetoacetyl-CoA reductase: phbB (HZS52_01745).
- (2S)-Ethylmalonyl-CoA <=> (2R)-Ethylmalonyl-CoA (R09979, EC 5.1.99.1). Catalysed by methylmalonyl-CoA/ethylmalonyl-CoA epimerase: HZS52_05125.
- 2-Oxoglutarate <=> L-Glutamate. L-Glutamate + NADP+ + H2O <=> 2-Oxoglutarate + Ammonia + NADPH + H+ (R00248, EC 1.4.1.13, 1.4.1.4). Catalysed by glutamate dehydrogenase (NADP+): gdhA (HZS52_07060); glutamate synthase (NADPH) large chain: gltB (HZS52_00375); glutamate synthase (NADPH) small chain: HZS52_00370.
- trans-Anhydromevalonate 5-phosphate <=> Isopentenyl phosphate. trans-Anhydromevalonate 5-phosphate <=> Isopentenyl phosphate + CO2 (R12895, EC 4.1.1.126). Catalysed by flavin prenyltransferase: HZS52_15240.
- (5S,6S)-6-Amino-5-hydroxycyclohexa-1,3-diene-1-carboxylate <=> (1R,6S)-6-Amino-5-oxocyclohex-2-ene-1-carboxylate (R09707, EC 5.3.3.17). Catalysed by trans-2,3-dihydro-3-hydroxyanthranilate isomerase: HZS52_08415.
- L-Lysine <=> D-Lysine (R00460, EC 5.1.1.10). Catalysed by amino-acid racemase: HZS52_22230.
- D-Lysine <=> 6-Amino-2-oxohexanoate (R13034). Catalysed by D-lysine oxidase: HZS52_17090.
- 2-Oxoadipate <=> (R)-2-Hydroxyglutarate. 2-Oxoadipate + Oxygen <=> (R)-2-Hydroxyglutarate + CO2 (R13011, EC 1.13.11.93). Catalysed by 2-oxoadipate dioxygenase/decarboxylase: HZS52_05110.
- 2-Phosphoglycolate <=> Glycolate. 2-Phosphoglycolate + H2O <=> Glycolate + Orthophosphate (R01334, EC 3.1.3.18). Catalysed by phosphoglycolate phosphatase: HZS52_05065, HZS52_13620, HZS52_19015.
- Glycolate + Oxygen <=> Glyoxylate + Hydrogen peroxide (R00475, EC 1.1.3.15). Catalysed by glycolate dehydrogenase FAD-linked subunit: glcD (HZS52_10510); glycolate dehydrogenase FAD-binding subunit: glcE (HZS52_10505); glycolate dehydrogenase iron-sulfur subunit: glcF (HZS52_10500).
- Hydroxypyruvate <=> D-Glycerate. D-Glycerate + NADP+ <=> Hydroxypyruvate + NADPH + H+ (R01392, EC 1.1.1.79, 1.1.1.81). Catalysed by glyoxylate/hydroxypyruvate reductase: HZS52_07415, HZS52_10950, HZS52_22775.
- Demethylmenaquinol <=> Menaquinol. Demethylmenaquinol + S-Adenosyl-L-methionine <=> Menaquinol + S-Adenosyl-L-homocysteine (R09736, EC 2.1.1.163). Catalysed by demethylmenaquinone methyltransferase / 2-methoxy-6-polyprenyl-1,4-benzoquinol methylase: ubiE.
- D-Xylulose <=> D-Xylulose 5-phosphate. ATP + D-Xylulose <=> ADP + D-Xylulose 5-phosphate (R01639, EC 2.7.1.17). Catalysed by xylulokinase: xylB (HZS52_22100).
- trans-3-Hydroxycinnamate <=> trans-2,3-Dihydroxycinnamate. trans-3-Hydroxycinnamate + Oxygen + NADH + H+ <=> trans-2,3-Dihydroxycinnamate + H2O + NAD+ (R06787, EC 1.14.13.127). Catalysed by 3-(3-hydroxy-phenyl)propionate hydroxylase: HZS52_06965.
- 4-Methylbenzyl alcohol <=> p-Tolualdehyde. 4-Methylbenzyl alcohol + NAD+ <=> p-Tolualdehyde + NADH + H+ (R05282, EC 1.1.1.90). Catalysed by aryl-alcohol dehydrogenase: HZS52_05390.
- 2-Methylbenzyl alcohol <=> 2-Methylbenzaldehyde. 2-Methylbenzyl alcohol + NAD+ <=> 2-Methylbenzaldehyde + NADH + H+ (R05348, EC 1.1.1.90). Catalysed by aryl-alcohol dehydrogenase: HZS52_05390.
- 3-Methylbenzyl alcohol <=> 3-Methylbenzaldehyde. 3-Methylbenzyl alcohol + NAD+ <=> 3-Methylbenzaldehyde + NADH + H+ (R05347, EC 1.1.1.90). Catalysed by aryl-alcohol dehydrogenase: HZS52_05390.
- Coproporphyrin III <=> Fe-coproporphyrin III. Fe-coproporphyrin III + 2 H+ <=> Coproporphyrin III + Fe2+ (R11329, EC 4.99.1.9). Catalysed by protoporphyrin/coproporphyrin ferrochelatase: HZS52_13180.
- D-Mannose 6-phosphate <=> D-Mannose 1-phosphate (R01818, EC 5.4.2.8). Catalysed by phosphomannomutase: HZS52_21115; phosphomannomutase / phosphoglucomutase: HZS52_01540.
- Pyruvate <=> L-Alanine. L-Alanine + 2-Oxoglutarate <=> Pyruvate + L-Glutamate (R00258, EC 2.6.1.2). Catalysed by alanine-synthesizing transaminase: HZS52_21625.
- N-Acetyl-L-citrulline <=> L-Citrulline. N-Acetyl-L-citrulline + H2O <=> Acetate + L-Citrulline (R09107, EC 3.5.1.16). Catalysed by acetylornithine deacetylase: argE.
- Indoleglycerol phosphate <=> Indole. Indoleglycerol phosphate <=> Indole + D-Glyceraldehyde 3-phosphate (R02340, EC 4.2.1.20). Catalysed by tryptophan synthase alpha chain: HZS52_12495, HZS52_15630; tryptophan synthase beta chain: trpB.
- Acetate <=> Acetyl-CoA. ATP + Acetate + CoA <=> AMP + Diphosphate + Acetyl-CoA (R00235, EC 6.2.1.1). Catalysed by acetyl-CoA synthetase: acs (HZS52_10365), HZS52_14070.
- L-Gulonate <=> L-Gulono-1,4-lactone. L-Gulono-1,4-lactone + H2O <=> L-Gulonate (R02933, EC 3.1.1.17). Catalysed by gluconolactonase: HZS52_06650, HZS52_06850, HZS52_12965.
- 5,10-Methylenetetrahydrofolate <=> 5-Methyltetrahydrofolate. 5-Methyltetrahydrofolate + NAD+ <=> 5,10-Methylenetetrahydrofolate + NADH + H+ (R07168, EC 1.5.1.54). Catalysed by methylenetetrahydrofolate reductase (NADH): metF (HZS52_04070).
- L-4-Hydroxyphenylglycine + L-Arginine + L-Serine <=> Nocardicin G. 5 ATP + 3 L-4-Hydroxyphenylglycine + L-Arginine + L-Serine + H2O <=> 5 AMP + 5 Diphosphate + Nocardicin G + L-4-Hydroxyphenylglycyl-L-arginine (R10880). Catalysed by MbtH protein: HZS52_23460.
- Thiamin monophosphate <=> Thiamine. Thiamin monophosphate + H2O <=> Thiamine + Orthophosphate (R02135, EC 3.1.3.100). Catalysed by ribosome biogenesis GTPase / thiamine phosphate phosphatase: rsgA (HZS52_19595).
- UDP-N-acetyl-alpha-D-glucosamine <=> UDP-2-acetamido-4-dehydro-2,6-dideoxyglucose. UDP-N-acetyl-alpha-D-glucosamine <=> UDP-2-acetamido-4-dehydro-2,6-dideoxyglucose + H2O (R10266, EC 4.2.1.135). Catalysed by UDP-N-acetylglucosamine 4,6-dehydratase: HZS52_18130.
- 2-trans,6-trans-Farnesal <=> Farnesoic acid. 2-trans,6-trans-Farnesal + NAD+ + H2O <=> Farnesoic acid + NADH + H+ (R08146, EC 1.2.1.3). Catalysed by aldehyde dehydrogenase (NAD+): HZS52_07955, HZS52_17900.
- L-Threonine <=> 2-Oxobutanoate. L-Threonine <=> 2-Oxobutanoate + Ammonia (R00996, EC 4.3.1.19). Catalysed by threonine dehydratase: ilvA.
- 7,8-Dihydroneopterin 3'-triphosphate <=> 6-Pyruvoyltetrahydropterin. 7,8-Dihydroneopterin 3'-triphosphate <=> 6-Pyruvoyltetrahydropterin + Triphosphate (R04286, EC 4.2.3.12). Catalysed by 6-pyruvoyltetrahydropterin/6-carboxytetrahydropterin synthase: HZS52_22355.
- L-Serine <=> O-Acetyl-L-serine. L-Serine + Acetyl-CoA <=> O-Acetyl-L-serine + CoA (R00586, EC 2.3.1.30). Catalysed by serine O-acetyltransferase: cysE (HZS52_00760).
- Ammonia <=> L-Glutamine. ATP + L-Glutamate + Ammonia <=> ADP + Orthophosphate + L-Glutamine (R00253, EC 6.3.1.2). Catalysed by glutamine synthetase: glnA (HZS52_03155).
- (2R)-3-Sulfolactate <=> 3-Sulfopyruvate. (2R)-3-Sulfolactate + NAD+ <=> 3-Sulfopyruvate + NADH + H+ (R07136, EC 1.1.1.37). Catalysed by malate dehydrogenase: HZS52_20680.
- 3-Oxopropanoate <=> Acetyl-CoA. 3-Oxopropanoate + CoA + NAD+ <=> Acetyl-CoA + CO2 + NADH + H+ (R00705, EC 1.2.1.18, 1.2.1.27). Catalysed by malonate-semialdehyde dehydrogenase (acetylating) / methylmalonate-semialdehyde dehydrogenase: HZS52_07755, HZS52_08225, HZS52_11625, HZS52_12100.
- 3-Oxopropanoate <=> Acetyl-CoA. 3-Oxopropanoate + CoA + NADP+ <=> Acetyl-CoA + CO2 + NADPH + H+ (R00706, EC 1.2.1.18). Catalysed by malonate-semialdehyde dehydrogenase (acetylating) / methylmalonate-semialdehyde dehydrogenase: HZS52_07755, HZS52_08225, HZS52_11625, HZS52_12100.
- Reduced FMN <=> FMN. Reduced FMN + NAD+ <=> FMN + NADH + H+ (R05705, EC 1.5.1.36). Catalysed by 4-hydroxyphenylacetate 3-hydroxylase, reductase component: HZS52_05510.
- D-Galacturonate <=> D-Tagaturonate (R01983, EC 5.3.1.12). Catalysed by glucuronate isomerase: uxaC.
- Acetoacetate <=> (R)-3-Hydroxybutanoate. (R)-3-Hydroxybutanoate + NAD+ <=> Acetoacetate + NADH + H+ (R01361, EC 1.1.1.30). Catalysed by 3-hydroxybutyrate dehydrogenase: HZS52_17150, HZS52_17610.
